326523.5 (emmamglass/ProbioticsAndWomensHealth): Lysine biosynthesis
Organism: Neisseria zoodegmatis
10 reactions and 16 genes.
The model file names no subsystems; reactions are grouped by the subsystem or pathway that their identifiers have in BiGG, VMH, KEGG or MetaCyc, so a group may be only a fragment of its pathway.
Identifiers like nzo:SAMEA4504057_1137 are KEGG genes, often of other species, which seem to stand in for this genome's matching genes.

- tetrahydrodipicolinate + NAD ⇌ Dihydrodipicolinate + NADH + H+ in the cytosol. (S)-2,3,4,5-tetrahydropyridine-2,6-dicarboxylate:NAD(P)+ oxidoreductase (EC 1.3.1.26), encoded by nzo:SAMEA4504057_1137.
- NADP + tetrahydrodipicolinate ⇌ NADPH + H+ + Dihydrodipicolinate in the cytosol. (S)-2,3,4,5-tetrahydropyridine-2,6-dicarboxylate:NAD(P)+ oxidoreductase (EC 1.3.1.26), encoded by nzo:SAMEA4504057_1137.
- N-Succinyl-L-2,6-diaminopimelate + 2-Oxoglutarate ⇌ N-Succinyl-L-2-amino-6-oxopimelate + L-Glutamate in the cytosol. N-Succinyl-L-2,6-Diaminoheptanedioate:2-Oxoglutarate Amino-Transferase (EC 2.6.1.17), encoded by nzo:SAMEA4504057_1461 or nzo:SAMEA4504057_1742.
- L-2-Aminoadipate + 2-Oxoglutarate ⇌ L-Glutamate + 2-Oxoadipate in the cytosol. 2-Aminoadipic Aminotransferase (EC 2.6.1.39), encoded by mas:Mahau_2250 or dfg:B0537_08985.
- H2O + Succinyl-CoA + tetrahydrodipicolinate ⇌ N-Succinyl-L-2-amino-6-oxopimelate + CoA in the cytosol. Succinyl-Coa:2,3,4,5-Tetrahydropyridine-2,6-Dicarboxylate N-Succinyltransferase (EC 2.3.1.117), encoded by nzo:SAMEA4504057_1141 or sper:EW093_11820.
- N-Succinyl-L-2,6-diaminopimelate + H2O ⇌ Succinate + LL-2,6-Diaminopimelate in the cytosol. N-Succinyl-LL-2,6-diaminoheptanedioate amidohydrolase (EC 3.5.1.18), encoded by nzo:SAMEA4504057_0799.
- LL-2,6-Diaminopimelate ⇌ meso-2,6-Diaminopimelate in the cytosol. DAPE (EC 5.1.1.7), encoded by nzo:SAMEA4504057_1435.
- meso-2,6-Diaminopimelate + UDP-N-acetylmuramoyl-L-alanyl-D-glutamate + ATP → UDP-N-acetylmuramoyl-L-alanyl-D-gamma-glutamyl-meso-2-6-diaminopimelate + ADP + Phosphate + H+ in the cytosol. Udp-N-Acetylmuramoyl-L-Alanyl-D-Glutamate:(L)-Meso-2,6-Diaminoheptanedioate Gamma-Ligase (Adp-Forming) (EC 6.3.2.13), encoded by smur:BWP33_05770 or nzo:SAMEA4504057_0369.
- Ala-Ala + UDP-N-acetylmuramoyl-L-alanyl-D-gamma-glutamyl-meso-2-6-diaminopimelate + ATP ⇌ UDP-N-acetylmuramoyl-L-alanyl-D-glutamyl-6-carboxy-L-lysyl-D-alanyl- D-alanine + ADP + Phosphate + H+ in the cytosol. UDP-N-acetylmuramoyl-L-alanyl-D-glutamyl-meso-2,6-diaminopimeloyl-D-alanyl-D-alanine synthetase (EC 6.3.2.10, 6.3.2.15), encoded by hmo:HM1_1592 or nzo:SAMEA4504057_0372 or net:Neut_0908 or halk:CUU95_12670.
- H+ + meso-2,6-Diaminopimelate → L-Lysine + CO2 in the cytosol. DAP-decarboxylase (EC 4.1.1.20), encoded by nzo:SAMEA4504057_0648.

Genes: hmo:HM1_1592, nzo:SAMEA4504057_0372, net:Neut_0908, halk:CUU95_12670, smur:BWP33_05770, nzo:SAMEA4504057_0369, nzo:SAMEA4504057_1435, nzo:SAMEA4504057_1137, nzo:SAMEA4504057_1461, nzo:SAMEA4504057_1742, nzo:SAMEA4504057_1141, sper:EW093_11820, nzo:SAMEA4504057_0799, nzo:SAMEA4504057_0648, mas:Mahau_2250, dfg:B0537_08985